Cardiolipin Biosynthesis CL(10:0/14:1(9Z)/16:0/26:0) (PW004574)

Organism: Saccharomyces cerevisiae S288C
Source: YMDB

Proteins
Probable 1-acyl-sn-glycerol-3-phosphate acyltransferase (SLC1, YDL052C, P33333); Glycerol-3-phosphate O-acyltransferase 1 (GPT1, YBL011W, P32784); Glycerol-3-phosphate O-acyltransferase 2 (GPT2, YKR067W, P36148); Lysophospholipid acyltransferase (ALE1, YOR175C, Q08548); CDP-diacylglycerol--glycerol-3-phosphate 3-phosphatidyltransferase (PGS1, YCL004W, P25578); Phosphatidate cytidylyltransferase (CDS1, YBR029C, P38221); Cardiolipin synthase (CRD1, YDL142C, Q07560); Lipase 5 (TGL5, YOR081C, Q12043); Lipase 4 (TGL4, YKR089C, P36165); Phosphatidylglycerophosphatase GEP4, mitochondrial (GEP4, YHR100C, P38812); Taz1p (N1NWI7); Cld1p (N1P9W4); Mitochondrial distribution and morphology protein 35 (MDM35, YKL053C-A, O60200); Mitochondrial distribution and morphology protein 10 (MDM10, YAL010C, P18409); Maintenance of mitochondrial morphology protein 1 (MMM1, YLL006W, P41800); Mitochondrial distribution and morphology protein 34 (MDM34, YGL219C, P53083); Phosphatidate cytidylyltransferase, mitochondrial (TAM41, YGR046W, P53230); Protein UPS1, mitochondrial (UPS1, YLR193C, Q05776); Lysophosphatidic acid:oleoyl-CoA acyltransferase 1 (LOA1, YPR139C, Q06508); Mitochondrial distribution and morphology protein 12 (MDM12, YOL009C, Q92328)

Metabolites
Coenzyme A; Glycerol 3-phosphate; Pyrophosphate; LPA(16:0/0:0); Cytidine triphosphate; Palmityl-CoA; Dihydroxyacetone phosphate; Cytidine monophosphate; NADPH; NADP; hexadec-2-enoyl-CoA; palmitoyl-CoA; hydron; water; phosphate; PA(16:0/16:1(9Z)); CL(10:0/14:1(9Z)/16:0/26:0); 1-MLCL(0:0/10:0/14:1(9Z)/16:0); 2-MLCL(10:0/14:1(9Z)/16:0/0:0); CDP-DG(10:0/14:1(9Z)); CDP-DG(16:0/26:0); PA(10:0/14:1(9Z)); PGP(16:0/16:0); PG(16:0/16:0); Glycerone phosphate

Reactions of these enzymes among the pathway's metabolites
1. PA(10:0/14:1(9Z)) + Hydrogen Ion + Cytidine triphosphate => Pyrophosphate + CDP-DG(10:0/14:1(9Z)); enzyme: Phosphatidate cytidylyltransferase (CDS1), Phosphatidate cytidylyltransferase, mitochondrial (TAM41)
2. CDP-DG(10:0/14:1(9Z)) + Glycerol 3-phosphate => PGP(16:0/16:0) + Hydrogen Ion + Cytidine monophosphate; enzyme: CDP-diacylglycerol--glycerol-3-phosphate 3-phosphatidyltransferase (PGS1)
3. PGP(16:0/16:0) + water => phosphate + PG(16:0/16:0); enzyme: Phosphatidylglycerophosphatase GEP4, mitochondrial (GEP4)
4. PG(16:0/16:0) + CDP-DG(16:0/26:0) => Cytidine monophosphate + Hydrogen Ion + CL(10:0/14:1(9Z)/16:0/26:0); enzyme: Cardiolipin synthase (CRD1)
5. CL(10:0/14:1(9Z)/16:0/26:0) => 1-MLCL(0:0/10:0/14:1(9Z)/16:0); enzyme: Cld1p (N1P9W4)
6. 2-MLCL(10:0/14:1(9Z)/16:0/0:0) => CL(10:0/14:1(9Z)/16:0/26:0); enzyme: Taz1p (N1NWI7)